iPS189 (karthik1290/Metrec): Cofactor and Prosthetic Group Biosynthesis
Organism: Mycoplasmoides genitalium G37
10 reactions and 9 genes.
The model file names no subsystems; reactions are grouped by the subsystem or pathway that their identifiers have in BiGG, VMH, KEGG or MetaCyc, so a group may be only a fragment of its pathway.

1. dihydrofolate reductase (DHFR), EC 1.5.1.3
   H + Nicotinamide adenine dinucleotide phosphate reduced + 7 8 Dihydrofolate ⇌ NADP+ + 5 6 7 8 Tetrahydrofolate  (cytoplasm or cytosol)
   Genes: MG228

2. 1 deoxy D xylulose 5 phosphate synthase (DXPS), EC 2.2.1.7
   Pyruvate + H + Glyceraldehyde 3 phosphate → CO2 + 1 deoxy D xylulose 5 phosphate  (cytoplasm or cytosol)
   Genes: MG066

3. thiazole phosphate synthesis (THZPSN)
   ATP + L_Cysteine + 1 deoxy D xylulose 5 phosphate + L_Tyrosine → H + AMP + Diphosphate + CO2 + L_Alanine + H2O + 4 Hydroxy benzyl alcohol + 4 Methyl 5 2 phosphoethyl thiazole  (cytoplasm or cytosol)
   Genes: MG372

4. Glutamyl tRNA synthetase (GLUTRS), EC 6.1.1, 6.1.1.17, 6.1.1.24
   ATP + L_Glutamate + tRNA Glu → AMP + Diphosphate + L Glutamyl tRNA Glu  (cytoplasm or cytosol)
   Genes: MG462

5. NAD kinase (NADK), EC 2.7.1.23
   ATP + NAD+ → ADP + H + NADP+  (cytoplasm or cytosol)
   Genes: MG128

6. NAD synthase nh4 (NADS1), EC 6.3.1.5, 6.3.5.1
   ATP + Ammonium + Deamino NAD → H + AMP + Diphosphate + NAD+  (cytoplasm or cytosol)
   Genes: MG383

7. nicotinic acid mononucleotide pyrophosphorylase (NAMNPP), EC 6.3.4.21
   ATP + 5 Phospho alpha D ribose 1 diphosphate + H2O + Nicotinate → ADP + Diphosphate + Phosphate + Nicotinate D ribonucleotide  (cytoplasm or cytosol)
   Genes: MG037

8. 2 octaprenyl 6 hydroxyphenol methylase (OHPHM), EC 2.1.1.222
   S Adenosyl L methionine + 2 Octaprenyl 6 hydroxyphenol → H + S Adenosyl L homocysteine + 2 Octaprenyl 6 methoxyphenol  (cytoplasm or cytosol)
   Genes: MG463

9. pyridoxal kinase Pyridoxal (PYDXK), EC 2.7.1.35
   ATP + Pyridoxal → ADP + 2 H + Pyridoxal 5 phosphate  (cytoplasm or cytosol)

10. riboflavin kinase (RBFK), EC 2.7.1.26
   ATP + Riboflavin → ADP + H + FMN  (cytoplasm or cytosol)
   Genes: MG145